Microbial metabolism in diverse environments - Methanoculleus marisnigri (part 1 of 2)
KEGG pathway mem01120
Organism: Methanoculleus marisnigri (Prokaryotes > Archaea > Methanobacteriota > Methanoculleus)
Projected from a reference pathway through KEGG orthologs, so not all of it need apply to this organism.
Class: Pathway map

2-Oxocarboxylic acid chain extension, 2-oxoglutarate => 2-oxoadipate => 2-oxopimelate => 2-oxosuberate (module M00608, complete in this genome):
Step 1: 2-Oxoglutarate + Acetyl-CoA <=> (R)-2-Hydroxybutane-1,2,4-tricarboxylate. Acetyl-CoA + H2O + 2-Oxoglutarate <=> (R)-2-Hydroxybutane-1,2,4-tricarboxylate + CoA (R00271, EC 2.3.3.14). Catalysed by methanogen homocitrate synthase: Memar_0633.
Step 2: (R)-2-Hydroxybutane-1,2,4-tricarboxylate <=> (Z)-But-1-ene-1,2,4-tricarboxylate. (R)-2-Hydroxybutane-1,2,4-tricarboxylate <=> (Z)-But-1-ene-1,2,4-tricarboxylate + H2O (R03444, EC 4.2.1.114). Catalysed by methanogen homoaconitase large subunit: Memar_0634; methanogen homoaconitase small subunit: Memar_0635.
Step 3: (Z)-But-1-ene-1,2,4-tricarboxylate <=> Homoisocitrate. Homoisocitrate <=> (Z)-But-1-ene-1,2,4-tricarboxylate + H2O (R04371, EC 4.2.1.114). Catalysed by methanogen homoaconitase large subunit: Memar_0634; methanogen homoaconitase small subunit: Memar_0635.
- Alternative to steps 2-3: (R)-2-Hydroxybutane-1,2,4-tricarboxylate <=> Homoisocitrate (R09720, EC 4.2.1.114). Catalysed by methanogen homoaconitase large subunit: Memar_0634; methanogen homoaconitase small subunit: Memar_0635.
Step 4: Homoisocitrate <=> 2-Oxoadipate. Homoisocitrate + NAD+ <=> 2-Oxoadipate + CO2 + NADH + H+ (R01934, EC 1.1.1.87). Catalysed by methanogen homoisocitrate dehydrogenase: Memar_0637.
Step 5: 2-Oxoadipate + Acetyl-CoA <=> (R)-(Homo)2-citrate. 2-Oxoadipate + Acetyl-CoA + H2O <=> (R)-(Homo)2-citrate + CoA (R08331, EC 2.3.3.-). Catalysed by methanogen homocitrate synthase: Memar_0633.
Step 6: (R)-(Homo)2-citrate <=> cis-(Homo)2-aconitate. (R)-(Homo)2-citrate <=> cis-(Homo)2-aconitate + H2O (R10392, EC 4.2.1.114). Catalysed by methanogen homoaconitase large subunit: Memar_0634; methanogen homoaconitase small subunit: Memar_0635.
Step 7: cis-(Homo)2-aconitate <=> (-)-threo-Iso(homo)2-citrate. cis-(Homo)2-aconitate + H2O <=> (-)-threo-Iso(homo)2-citrate (R10393, EC 4.2.1.114). Catalysed by methanogen homoaconitase large subunit: Memar_0634; methanogen homoaconitase small subunit: Memar_0635.
- Alternative to steps 6-7: (R)-(Homo)2-citrate <=> (-)-threo-Iso(homo)2-citrate (R10391, EC 4.2.1.114). Catalysed by methanogen homoaconitase large subunit: Memar_0634; methanogen homoaconitase small subunit: Memar_0635.
Step 8: (-)-threo-Iso(homo)2-citrate <=> 2-Oxopimelate. (-)-threo-Iso(homo)2-citrate + NAD+ <=> 2-Oxopimelate + CO2 + NADH + H+ (R08214, EC 1.1.1.-). Catalysed by methanogen homoisocitrate dehydrogenase: Memar_0637.
Step 9: 2-Oxopimelate + Acetyl-CoA <=> (R)-(Homo)3-citrate. 2-Oxopimelate + Acetyl-CoA + H2O <=> (R)-(Homo)3-citrate + CoA (R08332, EC 2.3.3.-). Catalysed by methanogen homocitrate synthase: Memar_0633.
Step 10: (R)-(Homo)3-citrate <=> cis-(Homo)3-aconitate. (R)-(Homo)3-citrate <=> cis-(Homo)3-aconitate + H2O (R10395, EC 4.2.1.114). Catalysed by methanogen homoaconitase large subunit: Memar_0634; methanogen homoaconitase small subunit: Memar_0635.
Step 11: cis-(Homo)3-aconitate <=> (-)-threo-Iso(homo)3-citrate. cis-(Homo)3-aconitate + H2O <=> (-)-threo-Iso(homo)3-citrate (R10396, EC 4.2.1.114). Catalysed by methanogen homoaconitase large subunit: Memar_0634; methanogen homoaconitase small subunit: Memar_0635.
- Alternative to steps 10-11: (R)-(Homo)3-citrate <=> (-)-threo-Iso(homo)3-citrate (R10394, EC 4.2.1.114). Catalysed by methanogen homoaconitase large subunit: Memar_0634; methanogen homoaconitase small subunit: Memar_0635.
Step 12: (-)-threo-Iso(homo)3-citrate <=> 2-Oxosuberate. (-)-threo-Iso(homo)3-citrate + NAD+ <=> 2-Oxosuberate + CO2 + NADH + H+ (R08215, EC 1.1.1.-). Catalysed by methanogen homoisocitrate dehydrogenase: Memar_0637.

Methanogenesis, CO2 => methane (module M00567, complete in this genome):
Step 1: CO2 <=> Formylmethanofuran. Formylmethanofuran + 2 Oxidized ferredoxin + H2O <=> Methanofuran + 2 Reduced ferredoxin + CO2 + 2 H+ (R03015, EC 1.2.7.12). Catalysed by formylmethanofuran dehydrogenase subunit A: Memar_0371, Memar_0619, Memar_1188; formylmethanofuran dehydrogenase subunit B: Memar_0372, Memar_0620, Memar_1187, Memar_1829; formylmethanofuran dehydrogenase subunit C: Memar_0370, Memar_0618, Memar_1189; formylmethanofuran dehydrogenase subunit D: Memar_0373, Memar_0621, Memar_1186; 4Fe-4S ferredoxin: Memar_0626; 4Fe-4S ferredoxin: Memar_0627; formylmethanofuran dehydrogenase subunit E: Memar_1046, Memar_2371.
Step 2: Formylmethanofuran <=> 5-Formyl-5,6,7,8-tetrahydromethanopterin. Formylmethanofuran + 5,6,7,8-Tetrahydromethanopterin <=> Methanofuran + 5-Formyl-5,6,7,8-tetrahydromethanopterin (R03390, EC 2.3.1.101). Catalysed by formylmethanofuran--tetrahydromethanopterin N-formyltransferase: Memar_0628.
Step 3: 5-Formyl-5,6,7,8-tetrahydromethanopterin <=> 5,10-Methenyltetrahydromethanopterin. 5,10-Methenyltetrahydromethanopterin + H2O <=> 5-Formyl-5,6,7,8-tetrahydromethanopterin + H+ (R03464, EC 3.5.4.27). Catalysed by methenyltetrahydromethanopterin cyclohydrolase: Memar_0263, Memar_0668.
Step 4: 5,10-Methenyltetrahydromethanopterin <=> 5,10-Methylenetetrahydromethanopterin. 5,10-Methylenetetrahydromethanopterin + Coenzyme F420 + H+ <=> 5,10-Methenyltetrahydromethanopterin + Reduced coenzyme F420 (R04456, EC 1.5.98.1). Catalysed by methylenetetrahydromethanopterin dehydrogenase: Memar_0562.
Step 5: 5,10-Methylenetetrahydromethanopterin <=> 5-Methyl-5,6,7,8-tetrahydromethanopterin. 5,10-Methylenetetrahydromethanopterin + Reduced coenzyme F420 <=> 5-Methyl-5,6,7,8-tetrahydromethanopterin + Coenzyme F420 (R04464, EC 1.5.98.2). Catalysed by 5,10-methylenetetrahydromethanopterin reductase: Memar_0557.
Step 6: 5-Methyl-5,6,7,8-tetrahydromethanopterin + Coenzyme M => 2-(Methylthio)ethanesulfonate. 5-Methyl-5,6,7,8-tetrahydromethanopterin + Coenzyme M + 2 Sodium cation(side 1) <=> 5,6,7,8-Tetrahydromethanopterin + 2-(Methylthio)ethanesulfonate + 2 Sodium cation(side 2) (R04347, EC 7.2.1.4). Catalysed by tetrahydromethanopterin S-methyltransferase subunit A: Memar_0606, Memar_0608; tetrahydromethanopterin S-methyltransferase subunit B: Memar_0609; tetrahydromethanopterin S-methyltransferase subunit C: Memar_0610; tetrahydromethanopterin S-methyltransferase subunit D: Memar_0611; tetrahydromethanopterin S-methyltransferase subunit E: Memar_0612; tetrahydromethanopterin S-methyltransferase subunit F: Memar_0607; tetrahydromethanopterin S-methyltransferase subunit H: Memar_0605.
Step 7: 2-(Methylthio)ethanesulfonate + Coenzyme B <=> Methane + Coenzyme M 7-mercaptoheptanoylthreonine-phosphate heterodisulfide. Coenzyme B + 2-(Methylthio)ethanesulfonate <=> Coenzyme M 7-mercaptoheptanoylthreonine-phosphate heterodisulfide + Methane (R04541, EC 2.8.4.1). Catalysed by methyl-coenzyme M reductase alpha subunit: Memar_0378, Memar_0613; methyl-coenzyme M reductase beta subunit: Memar_0375, Memar_0617; methyl-coenzyme M reductase gamma subunit: Memar_0377, Memar_0614.
Step 8: Coenzyme M 7-mercaptoheptanoylthreonine-phosphate heterodisulfide <=> Coenzyme B + Coenzyme M. Coenzyme B + Coenzyme M + 2 Oxidized ferredoxin <=> Coenzyme M 7-mercaptoheptanoylthreonine-phosphate heterodisulfide + 2 Reduced ferredoxin + 2 H+ (R11931, EC 1.8.7.3). Catalysed by heterodisulfide reductase subunit A2: Memar_0623, Memar_1693; heterodisulfide reductase subunit B2: Memar_0624; heterodisulfide reductase subunit C2: Memar_0625. Alternatively: Coenzyme B + Coenzyme M + 2 Coenzyme F420 + 2 Reduced ferredoxin + 2 H+ <=> Coenzyme M 7-mercaptoheptanoylthreonine-phosphate heterodisulfide + 2 Reduced coenzyme F420 + 2 Oxidized ferredoxin (R11928, EC 1.8.98.4). Catalysed by heterodisulfide reductase subunit A2: Memar_0623, Memar_1693; heterodisulfide reductase subunit B2: Memar_0624; heterodisulfide reductase subunit C2: Memar_0625. Alternatively: Coenzyme B + Coenzyme M + 2 Reduced ferredoxin + 2 H+ <=> Coenzyme M 7-mercaptoheptanoylthreonine-phosphate heterodisulfide + 2 Oxidized ferredoxin + 2 Hydrogen (R11943, EC 1.8.98.5). Catalysed by heterodisulfide reductase subunit A2: Memar_0623, Memar_1693; heterodisulfide reductase subunit B2: Memar_0624; heterodisulfide reductase subunit C2: Memar_0625; F420-non-reducing hydrogenase large subunit: Memar_1007; F420-non-reducing hydrogenase iron-sulfur subunit: Memar_0622; F420-non-reducing hydrogenase small subunit: Memar_1008. Alternatively: Coenzyme B + Coenzyme M + 2 Reduced ferredoxin + 2 CO2 + 2 H+ <=> Coenzyme M 7-mercaptoheptanoylthreonine-phosphate heterodisulfide + 2 Oxidized ferredoxin + 2 Formate (R11944, EC 1.8.98.6). Catalysed by formate dehydrogenase (coenzyme F420) beta subunit: Memar_1044, Memar_1378, Memar_1380, Memar_1623; heterodisulfide reductase subunit A2: Memar_0623, Memar_1693; heterodisulfide reductase subunit B2: Memar_0624; heterodisulfide reductase subunit C2: Memar_0625; F420-non-reducing hydrogenase iron-sulfur subunit: Memar_0622; formate dehydrogenase (coenzyme F420) alpha subunit: Memar_1045, Memar_1379, Memar_1381, Memar_1624.

Incomplete reductive citrate cycle, acetyl-CoA => oxoglutarate (module M00620, complete in this genome):
Step 1: Acetyl-CoA <=> Pyruvate. 2 Reduced ferredoxin + Acetyl-CoA + CO2 + 2 H+ <=> 2 Oxidized ferredoxin + Pyruvate + CoA (R01196, EC 1.2.7.1, 1.2.7.11). Catalysed by pyruvate ferredoxin oxidoreductase alpha subunit: Memar_0709, Memar_2319; pyruvate ferredoxin oxidoreductase beta subunit: Memar_0710, Memar_2318; pyruvate ferredoxin oxidoreductase delta subunit: Memar_0708, Memar_2321; pyruvate ferredoxin oxidoreductase gamma subunit: Memar_0707, Memar_2320; 2-oxoglutarate/2-oxoacid ferredoxin oxidoreductase subunit alpha: Memar_0844, Memar_2031; 2-oxoglutarate/2-oxoacid ferredoxin oxidoreductase subunit beta: Memar_0843, Memar_2032.
Step 2: Pyruvate <=> Oxaloacetate. ATP + Pyruvate + HCO3- <=> ADP + Orthophosphate + Oxaloacetate (R00344, EC 6.4.1.1). Catalysed by pyruvate carboxylase subunit A: Memar_1642; pyruvate carboxylase subunit B: Memar_1643.
Step 3: Oxaloacetate <=> (S)-Malate. (S)-Malate + NAD+ <=> Oxaloacetate + NADH + H+ (R00342, EC 1.1.1.37). Catalysed by malate dehydrogenase: Memar_0797, Memar_2444.
Step 4: (S)-Malate <=> Fumarate. (S)-Malate <=> Fumarate + H2O (R01082, EC 4.2.1.2). Catalysed by fumarate hydratase subunit alpha: Memar_0847; fumarate hydratase subunit beta: Memar_0846.
Step 5: Fumarate <=> Succinate. Fumarate + Coenzyme M + Coenzyme B <=> Succinate + Coenzyme M 7-mercaptoheptanoylthreonine-phosphate heterodisulfide (R10660, EC 1.3.4.1). Catalysed by fumarate reductase (CoM/CoB) subunit A: Memar_0221; fumarate reductase (CoM/CoB) subunit B: Memar_0220.
Step 6: Succinate <=> Succinyl-CoA. ATP + Succinate + CoA <=> ADP + Orthophosphate + Succinyl-CoA (R00405, EC 6.2.1.5). Catalysed by succinyl-CoA synthetase alpha subunit: Memar_0840; succinyl-CoA synthetase beta subunit: Memar_0841.
Step 7: Succinyl-CoA <=> 2-Oxoglutarate. 2 Reduced ferredoxin + Succinyl-CoA + CO2 + 2 H+ <=> 2 Oxidized ferredoxin + 2-Oxoglutarate + CoA (R01197, EC 1.2.7.11, 1.2.7.3). Catalysed by 2-oxoglutarate/2-oxoacid ferredoxin oxidoreductase subunit alpha: Memar_0844, Memar_2031; 2-oxoglutarate/2-oxoacid ferredoxin oxidoreductase subunit beta: Memar_0843, Memar_2032; 2-oxoglutarate ferredoxin oxidoreductase subunit delta: Memar_0845; 2-oxoglutarate ferredoxin oxidoreductase subunit gamma: Memar_0842.

F420 biosynthesis, archaea (module M00378, complete in this genome):
Step 1: 5-Amino-6-(1-D-ribitylamino)uracil <=> 5-Amino-5-(4-hydroxybenzyl)-6-(D-ribitylimino)-5,6-dihydrouracil. 5-Amino-6-(1-D-ribitylamino)uracil + L-Tyrosine + S-Adenosyl-L-methionine <=> 5-Amino-5-(4-hydroxybenzyl)-6-(D-ribitylimino)-5,6-dihydrouracil + Iminoglycine + L-Methionine + 5'-Deoxyadenosine (R12161, EC 2.5.1.147). Catalysed by 5-amino-6-(D-ribitylamino)uracil---L-tyrosine 4-hydroxyphenyl transferase: Memar_0047, Memar_0048.
Step 2: 5-Amino-5-(4-hydroxybenzyl)-6-(D-ribitylimino)-5,6-dihydrouracil <=> 7,8-Didemethyl-8-hydroxy-5-deazariboflavin. 5-Amino-5-(4-hydroxybenzyl)-6-(D-ribitylimino)-5,6-dihydrouracil + S-Adenosyl-L-methionine <=> 7,8-Didemethyl-8-hydroxy-5-deazariboflavin + Ammonia + L-Methionine + 5'-Deoxyadenosine (R12162, EC 4.3.1.32). Catalysed by 7,8-didemethyl-8-hydroxy-5-deazariboflavin synthase: Memar_1838.
Step 3: New starting compound: (2S)-2-Phospholactate <=> (2S)-Lactyl-2-diphospho-5'-guanosine. (2S)-2-Phospholactate + GTP <=> (2S)-Lactyl-2-diphospho-5'-guanosine + Diphosphate (R09397, EC 2.7.7.68). Catalysed by 2-phospho-L-lactate/phosphoenolpyruvate guanylyltransferase: Memar_1837.
Step 4: (2S)-Lactyl-2-diphospho-5'-guanosine + 7,8-Didemethyl-8-hydroxy-5-deazariboflavin <=> Coenzyme F420-0. 7,8-Didemethyl-8-hydroxy-5-deazariboflavin + (2S)-Lactyl-2-diphospho-5'-guanosine <=> Coenzyme F420-0 + GMP (R09398, EC 2.7.8.28). Catalysed by LPPG:FO 2-phospho-L-lactate transferase: Memar_2144, Memar_2145.
Step 5: Coenzyme F420-0 <=> Coenzyme F420-1. Coenzyme F420-0 + GTP + L-Glutamate <=> Coenzyme F420-1 + GDP + Orthophosphate (R09399, EC 6.3.2.31). Catalysed by coenzyme F420-0:L-glutamate ligase / coenzyme F420-1:gamma-L-glutamate ligase: Memar_1194.
Step 6: Coenzyme F420-1 <=> Coenzyme F420. Coenzyme F420-1 + GTP + L-Glutamate <=> Coenzyme F420 + GDP + Orthophosphate (R09400, EC 6.3.2.34). Catalysed by coenzyme F420-0:L-glutamate ligase / coenzyme F420-1:gamma-L-glutamate ligase: Memar_1194.

Pentose phosphate pathway, archaea, fructose-6P => ribose-5P (module M00580, complete in this genome):
Step 1: D-Fructose 6-phosphate <=> D-arabino-Hex-3-ulose 6-phosphate. D-arabino-Hex-3-ulose 6-phosphate <=> D-Fructose 6-phosphate (R05339, EC 5.3.1.27). Catalysed by 6-phospho-3-hexuloisomerase: Memar_0706, Memar_1507; 3-hexulose-6-phosphate synthase / 6-phospho-3-hexuloisomerase: Memar_0744.
Step 2: D-arabino-Hex-3-ulose 6-phosphate <=> D-Ribulose 5-phosphate. D-Ribulose 5-phosphate + Formaldehyde <=> D-arabino-Hex-3-ulose 6-phosphate (R05338, EC 4.1.2.43). Catalysed by bifunctional enzyme Fae/Hps: Memar_1085; 3-hexulose-6-phosphate synthase / 6-phospho-3-hexuloisomerase: Memar_0744.
Step 3: D-Ribulose 5-phosphate <=> D-Ribose 5-phosphate. D-Ribose 5-phosphate <=> D-Ribulose 5-phosphate (R01056, EC 5.3.1.6). Catalysed by ribose 5-phosphate isomerase A: Memar_1386.

Reductive pentose phosphate cycle (Calvin cycle) (module M00165, partly present):
Step 1: CO2 + D-Ribulose 1,5-bisphosphate <=> 3-Phospho-D-glycerate. D-Ribulose 1,5-bisphosphate + CO2 + H2O <=> 2 3-Phospho-D-glycerate (R00024, EC 4.1.1.39). Catalysed by ribulose-bisphosphate carboxylase large chain: Memar_1325.
Step 2: 3-Phospho-D-glycerate <=> 3-Phospho-D-glyceroyl phosphate. ATP + 3-Phospho-D-glycerate <=> ADP + 3-Phospho-D-glyceroyl phosphate (R01512, EC 2.7.2.3). Catalysed by phosphoglycerate kinase: Memar_0290, Memar_0928.
Step 3: 3-Phospho-D-glyceroyl phosphate <=> D-Glyceraldehyde 3-phosphate. D-Glyceraldehyde 3-phosphate + Orthophosphate + NAD+ <=> 3-Phospho-D-glyceroyl phosphate + NADH + H+ (R01061, EC 1.2.1.59). Catalysed by glyceraldehyde-3-phosphate dehydrogenase (NAD(P)+) (phosphorylating): Memar_2497. Alternatively: D-Glyceraldehyde 3-phosphate + Orthophosphate + NADP+ <=> 3-Phospho-D-glyceroyl phosphate + NADPH + H+ (R01063, EC 1.2.1.59). Catalysed by glyceraldehyde-3-phosphate dehydrogenase (NAD(P)+) (phosphorylating): Memar_2497.
Step 4: D-Glyceraldehyde 3-phosphate <=> Glycerone phosphate (R01015, EC 5.3.1.1). Catalysed by triosephosphate isomerase (TIM): Memar_1292.
Step 5: D-Glyceraldehyde 3-phosphate + Glycerone phosphate <=> D-Fructose 1,6-bisphosphate. D-Fructose 1,6-bisphosphate <=> Glycerone phosphate + D-Glyceraldehyde 3-phosphate (R01068, EC 4.1.2.13). Catalysed by fructose 1,6-bisphosphate aldolase/phosphatase: Memar_1563; fructose-bisphosphate aldolase / 6-deoxy-5-ketofructose 1-phosphate synthase: Memar_1367; fructose-bisphosphate aldolase / 2-amino-3,7-dideoxy-D-threo-hept-6-ulosonate synthase: Memar_1302, Memar_1303.
Step 6: D-Fructose 1,6-bisphosphate <=> D-Fructose 6-phosphate. D-Fructose 1,6-bisphosphate + H2O <=> D-Fructose 6-phosphate + Orthophosphate (R00762, EC 3.1.3.11). Catalysed by fructose 1,6-bisphosphate aldolase/phosphatase: Memar_1563.
Step 7: D-Fructose 6-phosphate + D-Glyceraldehyde 3-phosphate <=> D-Erythrose 4-phosphate + D-Xylulose 5-phosphate. Reaction R01067. No gene is listed for this step.
Step 8: D-Erythrose 4-phosphate + Glycerone phosphate <=> Sedoheptulose 1,7-bisphosphate. Reaction R01829. No gene is listed for this step.
Step 9: From the product of step 7: D-Erythrose 4-phosphate + D-Fructose 6-phosphate <=> Sedoheptulose 7-phosphate + D-Glyceraldehyde 3-phosphate. Reaction R08575. No gene is listed for this step.
Step 10: From the product of step 8: Sedoheptulose 1,7-bisphosphate <=> Sedoheptulose 7-phosphate. Reaction R01845. No gene is listed for this step.
Step 11: Sedoheptulose 7-phosphate + D-Glyceraldehyde 3-phosphate <=> D-Ribose 5-phosphate + D-Xylulose 5-phosphate. Reaction R01641. No gene is listed for this step.
Step 12: D-Ribose 5-phosphate <=> D-Ribulose 5-phosphate. Reaction R01056 (Memar_1386), as in step 3 of module M00580.
Step 13: From the product of step 11: D-Xylulose 5-phosphate <=> D-Ribulose 5-phosphate. Reaction R01529. No gene is listed for this step.
Step 14: D-Ribulose 5-phosphate <=> D-Ribulose 1,5-bisphosphate. ATP + D-Ribulose 5-phosphate <=> ADP + D-Ribulose 1,5-bisphosphate (R01523, EC 2.7.1.19). Catalysed by phosphoribulokinase: Memar_1934.

Coenzyme F430 biosynthesis, sirohydrochlorin => coenzyme F430 (module M00836, partly present):
Step 1: Sirohydrochlorin <=> Nickel-sirohydrochlorin. Sirohydrochlorin + Nickel(2+) <=> Nickel-sirohydrochlorin + 2 H+ (R11626, EC 4.99.1.11). Catalysed by sirohydrochlorin cobalto/nickelchelatase: Memar_1731.
Step 2: Nickel-sirohydrochlorin <=> Nickel-sirohydrochlorin a,c-diamide. Nickel-sirohydrochlorin + 2 ATP + 2 L-Glutamine + 2 H2O <=> Nickel-sirohydrochlorin a,c-diamide + 2 ADP + 2 L-Glutamate + 2 Orthophosphate (R11627, EC 6.3.5.12). Catalysed by Ni-sirohydrochlorin a,c-diamide synthase: Memar_1734.
Step 3: Nickel-sirohydrochlorin a,c-diamide <=> 15,17(3)-Seco-F430-17(3)-acid. ATP + Nickel-sirohydrochlorin a,c-diamide + 3 Reduced acceptor + H2O <=> ADP + Orthophosphate + 15,17(3)-Seco-F430-17(3)-acid + 3 Acceptor (R11628, EC 6.3.3.7). Catalysed by Ni-sirohydrochlorin a,c-diamide reductive cyclase subunit CfbD: Memar_1733.
Step 4: 15,17(3)-Seco-F430-17(3)-acid <=> Coenzyme F430. 15,17(3)-Seco-F430-17(3)-acid + ATP <=> Coenzyme F430 + ADP + Orthophosphate (R11629, EC 6.4.1.9). Catalysed by coenzyme F430 synthetase: Memar_1732.

Further reactions:
- Acetoacetyl-CoA <=> Acetyl-CoA. 2 Acetyl-CoA <=> CoA + Acetoacetyl-CoA (R00238, EC 2.3.1.9). Catalysed by acetyl-CoA C-acetyltransferase: Memar_2362.
- 2-Hydroxymuconate <=> gamma-Oxalocrotonate (R03966, EC 5.3.2.6). Catalysed by 4-oxalocrotonate tautomerase: Memar_2185.
- 2-Hydroxy-5-methyl-cis,cis-muconate <=> 2-Oxo-5-methyl-cis-muconate (R05389, EC 5.3.2.6). Catalysed by 4-oxalocrotonate tautomerase: Memar_2185.
- Pyruvate <=> Phosphoenolpyruvate. ATP + Pyruvate + H2O <=> AMP + Phosphoenolpyruvate + Orthophosphate (R00199, EC 2.7.9.2). Catalysed by pyruvate, water dikinase: Memar_1849.
- 2-Oxoglutarate <=> L-Glutamate. L-Glutamate + NADP+ + H2O <=> 2-Oxoglutarate + Ammonia + NADPH + H+ (R00248, EC 1.4.1.13). Catalysed by glutamate synthase (NADPH) small chain: Memar_1282.
- Glycine <=> L-Serine. 5,10-Methylenetetrahydrofolate + Glycine + H2O <=> Tetrahydrofolate + L-Serine (R00945, EC 2.1.2.1). Catalysed by glycine hydroxymethyltransferase: Memar_1833.
